210.7960 (emmamglass/ProbioticsAndWomensHealth), a genome-scale metabolic model of Helicobacter pylori: subsystems with one or two reactions
The model file names no subsystems; reactions are grouped by the subsystem or pathway that their identifiers have in BiGG, VMH, KEGG or MetaCyc, so a group may be only a fragment of its pathway.
Identifiers like hca:HPPC18_03405 are KEGG genes, often of other species, which seem to stand in for this genome's matching genes.

1. Succinyl-Coa:Acetoacetate Coa-Transferase, EC 2.8.3.5
   Acetoacetate + Succinyl-CoA <-> Succinate + Acetoacetyl-CoA  (cytosol)
   Genes: hca:HPPC18_03405 or bfv:C628_06315 or hpj:jhp_0636
Subsystem: Synthesis and degradation of ketone bodies

1. L-Aspartate 1-Carboxy-Lyase (Beta-Alanine-Forming), EC 4.1.1.11, 4.1.1.15
   L-Aspartate + H+ -> beta-Alanine + CO2  (cytosol)
   Genes: heg:HPGAM_00165 or hey:MWE_1561
2. Pantoate:Beta-Alanine Ligase (Amp-Forming), EC 6.3.2.1
   Pantoate + ATP + beta-Alanine -> PPi + AMP + 2 H+ + PAN  (cytosol)
   Genes: hpq:hp2017_0006
Subsystem: beta-Alanine metabolism

1. Phosphatidylglycerol:Membrane-Derived-Oligosaccharide-D-Glucose Glycerophosphotransferase, EC 2.7.8.20
   Phosphatidylglycerol + Diglucosyl-diacylglycerol <-> Glycerophosphoglycoglycerolipid + 1,2-Diacyl-sn-glycerol  (cytosol)
   Genes: mhw:ACT01_07725
2. ATP:1,2-diacylglycerol 3-phosphotransferase, EC 2.7.1.107
   ATP + 1,2-Diacyl-sn-glycerol <-> ADP + H+ + 1,2-diacyl-sn-glycerol 3-phosphate  (cytosol)
   Genes: heg:HPGAM_03610
Subsystem: Glycerolipid metabolism

1. Acrylamidase, EC 3.5.1.4
   Acrylamide + H2O -> Acrylate + NH3  (cytosol)
   Genes: vei:Veis_0353 or heg:HPGAM_01645
Subsystem: Styrene degradation

1. Indole Acetamide Hydrolase, EC 3.5.1.4
   Indole-3-acetamide + H2O -> Indoleacetate + NH3  (cytosol)
   Genes: vei:Veis_0353 or heg:HPGAM_01645
2. Hydorogen-peroxide:hydrogen-peroxide oxidoreductase, EC 1.11.1.21, 1.11.1.6
   2 3-Hydroxyanthranilate + 4 O2 -> 2 O2- + Cinnavalininate + 2 H2O2 + 2 H+  (cytosol)
   Genes: hpj:jhp_0437 or hey:MWE_0565
Subsystem: Tryptophan metabolism

1. Udp-N-Acetyl-D-Glucosamine:Undecaprenyl-Phosphate N-Acetyl-D-Glucosamine Phosphotransferase, EC 2.7.8.33
   UDP-N-acetylglucosamine + Undecaprenylphosphate <-> UMP + Undecaprenyl diphospho N-acetyl-glucosamine  (cytosol)
   Genes: hpyg:HPOKI673_00050
Subsystem: enterobacterial common antigen biosynthesis

1. phenylacrylic acid decarboxylase, EC 4.1.1.-
   4-Coumarate + H+ -> 4-Vinylphenol + CO2  (cytosol)
   Genes: hpe:HPELS_07605
2. rxn02415, EC 4.1.1.-
   Caffeate + H+ -> 3,4-Dihydroxystyrene + CO2  (cytosol)
   Genes: hpe:HPELS_07605
Subsystem: Phenylpropanoid biosynthesis

1. Cmp-3-Deoxy-D-Manno-Oct-2-Ulosonate:(Kdo)2-Lipid Iva 3-Deoxy-D-Manno-Oct-2-Ulosonate Transferase [(2->8) Glycosidic Bond-Forming], EC 2.4.99.14
   CMP-KDO + kdo2-lipid iva <-> Kdo3-lipid IVA + CMP + H+  (cytosol)
   Genes: aace:A0U92_05830 or heg:HPGAM_04950 or hhl:Halha_2401 or hor:Hore_18890
Subsystem: Kdo transfer to lipid IVA III (Chlamydia)

1. (5-Glutamyl)-peptide:amino-acid 5-glutamyltransferase, EC 2.3.2.2
   L-3-Cyanoalanine + L-Glutamate <-> gamma-Glutamyl-beta-cyanoalanine + H2O  (cytosol)
   Genes: hpq:hp2017_1071
2. Formamidase, EC 3.5.1.49
   Formamide + H2O -> NH3 + Formate  (cytosol)
   Genes: hpp:HPP12_1204
Subsystem: Cyanoamino acid metabolism

1. Carbonic acid hydro-lyase, EC 4.2.1.1
   H+ + H2CO3 <-> H2O + CO2  (cytosol)
   Genes: mrm:A7982_13556 or arq:BWQ92_12045 or hpi:hp908_0004 or hpyr:K747_05085
Subsystem: cyanate degradation

1. ATP:molybdopterin adenylyltransferase, EC 2.7.7.75
   Molybdopterin + ATP <-> 5'-O-{[({[(5aR,8R,9aR)-2-amino-4-oxo-6-sulfanyl-7-sulfido-3,5,5a,8,9a,10-hexahydro-4H-pyrano[3,2-g]pteridin-8-yl]methoxy}phosphinato)oxy]phosphinato}adenosine + PPi  (cytosol)
   Genes: hpl:HPB8_1007
2. Adenylyl-Molybdopterin:Molybdate Molybdate Transferase (Amp-Forming), EC 2.10.1.1
   Molybdate + H+ + 5'-O-{[({[(5aR,8R,9aR)-2-amino-4-oxo-6-sulfanyl-7-sulfido-3,5,5a,8,9a,10-hexahydro-4H-pyrano[3,2-g]pteridin-8-yl]methoxy}phosphinato)oxy]phosphinato}adenosine <-> Mo-molybdopterin + H2O + AMP  (cytosol)
   Genes: aai:AARI_04680 or hpi:hp908_0180
Subsystem: molybdenum cofactor biosynthesis

1. Benzoyl-Coa,Nadph:Oxygen Oxidoreductase (2,3-Hydroxylating), EC 1.14.12.21, 1.14.13.208
   Benzoyl-CoA + NADPH + O2 + H+ -> 2,3-Dihydro-2,3-dihydroxybenzoyl-CoA + H2O + NADP  (cytosol)
   Genes: ppk:U875_06790
Subsystem: benzoyl-CoA degradation I (aerobic)

1. Glu-Trna(Gln):L-Glutamine Amido-Ligase(Adp-Forming), EC 6.3.5.7
   Glu-tRNA(Gln) + H2O + ATP + L-Glutamine <-> Gln-tRNA(Gln) + ADP + Phosphate + L-Glutamate + H+  (cytosol)
   Genes: hpj:jhp_0603 or hpe:HPELS_02365 or hpj:jhp_0909
2. Asp-tRNA(Asn):L-glutamine amido-ligase (ADP-forming), EC 6.3.5.6
   Asn-tRNA(Asn) + ADP + Phosphate + L-Glutamate + 2 H+ <-> Asp-tRNA(Asn) + H2O + ATP + L-Glutamine  (cytosol)
   Genes: hpj:jhp_0603 or hpe:HPELS_02365 or hpj:jhp_0909
Subsystem: Aminoacyl-tRNA biosynthesis

1. ALAR, EC 5.1.1.1
   L-Alanine <-> D-Alanine  (cytosol)
   Genes: hpj:jhp_0876
2. ALAALAr, EC 6.3.2.4
   2 D-Alanine + ATP -> ADP + Phosphate + H+ + Ala-Ala  (cytosol)
   Genes: hpyb:HPOKI102_03365
Subsystem: D-Alanine metabolism

1. D-Chiro-Inositol:Nad+ Oxidoreductase, EC 1.1.1.18, 1.1.1.369
   (+)-chiro-inositol + NAD <-> (2R,3R,4S,5S,6R)-2,3,4,5,6-pentahydroxycyclohexanone + NADH + H+  (cytosol)
   Genes: bsau:DWV08_14330
Subsystem: Inositol phosphate metabolism

1. myo-Inositol:NAD+ 2-oxidoreductase, EC 1.1.1.18
   L-Inositol + NAD <-> 2-Inosose + NADH + H+  (cytosol)
   Genes: bsau:DWV08_14330
2. Hexokinase, EC 2.7.1.1, 2.7.1.2
   D-Glucose + ATP <-> ADP + H+ + D-glucose-6-phosphate  (cytosol)
   Genes: hpq:hp2017_1054
Subsystem: Streptomycin biosynthesis

1. Perillyl-alcohol:NAD+ oxidoreductase, EC 1.1.1.144
   Perillyl alcohol + NAD <-> Perillaldehyde + NADH + H+  (cytosol)
   Genes: ag:AAC25032
Subsystem: Limonene and pinene degradation

1. GALU, EC 2.7.7.9
   Glucose-1-phosphate + UTP <-> UDP-glucose + PPi  (cytosol)
   Genes: hps:HPSH_03630
Subsystem: Pentose and glucuronate interconversions

1. 1-deoxy-1-imino-D-erythrose 4-phosphate synthase, EC 2.2.1.1
   Aminofructose 6-phosphate + ribose-5-phosphate <-> Iminoerythrose 4-phosphate + Sedoheptulose7-phosphate  (cytosol)
   Genes: hca:HPPC18_01790
Subsystem: Biosynthesis of ansamycins

1. Transketolase, Putative, EC 2.2.1.1
   D-fructose-6-phosphate + Glyceraldehyde3-phosphate <-> D-Xylulose5-phosphate + D-Erythrose4-phosphate  (cytosol)
   Genes: hca:HPPC18_01790
2. Sedoheptulose 1,7-Bisphosphate D-Glyceraldehyde-3-Phosphate-Lyase, EC 4.1.2.-, 4.1.2.13
   Glycerone-phosphate + D-Erythrose4-phosphate <-> Sedoheptulose 1,7-bisphosphate  (cytosol)
   Genes: hpj:jhp_0162
Subsystem: Carbon fixation in photosynthetic organisms

1. 4-epimerase, EC 5.1.3.2
   UDP-glucose <-> UDP-galactose  (cytosol)
   Genes: hca:HPPC18_05415
Subsystem: Galactose metabolism

1. Reduced Ferredoxin:Acetylene Oxidoreductase (Atp-Hydrolysing), EC 1.18.6.1
   Ethyne + H2O + ATP + H+ + Reducedferredoxin <-> Ethylene + ADP + Phosphate + Oxidizedferredoxin  (cytosol)
   Genes: fva:FV113G1_32030 or mka:MK1416
2. cis-3-Chloro-2-propene-1-ol:NAD+ oxidoreductase, EC 1.1.1.1
   cis-3-Chloro-2-propene-1-ol + NAD <-> cis-3-Chloroallyl aldehyde + NADH + H+  (cytosol)
   Genes: hya:HY04AAS1_1631 or mbq:K668_01660
Subsystem: Chloroalkane and chloroalkene degradation

1. Acetyl-Coa C-Acyltransferase, Putative / 3-Ketoacyl-Coa Thiolase, Putative, EC 2.3.1.9
   2 Acetyl-CoA <-> CoA + Acetoacetyl-CoA  (cytosol)
   Genes: heg:HPGAM_03600
2. primary_alcohol:NAD+ oxidoreductase, EC 1.1.1.1, 1.1.1.71
   1-Alcohol + NAD <-> RCHO + NADH + H+  (cytosol)
   Genes: hya:HY04AAS1_1631 or mbq:K668_01660
Subsystem: Fatty Acid Degradation

1. Acetyl-Coa C-Acyltransferase, Putative / 3-Ketoacyl-Coa Thiolase, Putative, EC 2.3.1.16, 2.3.1.9
   Butyryl-CoA + Acetyl-CoA <-> 3-Oxohexanoyl-CoA + CoA  (cytosol)
   Genes: heg:HPGAM_03600
Subsystem: Fatty acid elongation

1. 4-oxalocrotonate tautomerase, EC 5.3.2.-, 5.3.2.6
   2-Hydroxymuconate <-> 4-Oxalocrotonate  (cytosol)
   Genes: hpj:jhp_0858
Subsystem: Benzoate degradation

1. 2-Hydroxy-5-Methyl-Cis,Cis-Muconate 2-Oxo-5-Methyl-Cis-Muconate Isomerase, EC 5.3.2.-
   2-Hydroxy-5-methyl-cis,cis-muconate <-> 2-Oxo-5-methyl-cis-muconate  (cytosol)
   Genes: hpj:jhp_0858
Subsystem: Xylene degradation

1. S-Methyl-5'-Thioadenosine Amidohydrolase, EC 3.5.4.31
   H2O + H+ + 5-Methylthioadenosine <-> 5'-Deoxy-5'-methylthioinosine + NH3  (cytosol)
   Genes: mig:Metig_0166
Subsystem: S-methyl-5'-thioadenosine degradation III

1. Propionate--Coa Ligase, EC 6.2.1.1, 6.2.1.17
   ATP + CoA + Propionate -> PPi + AMP + H+ + Propionyl-CoA  (cytosol)
   Genes: lok:Loa_02491
Subsystem: beta-alanine biosynthesis II

1. O3-Acetyl-L-serine acetate-lyase (adding hydrogen sulfide), EC 2.5.1.47
   O-Acetyl-L-serine + Selenide <-> Selenocysteine + Acetate  (cytosol)
   Genes: hca:HPPC18_00555
Subsystem: superpathway of seleno-compound metabolism

1. Trichloroethanol:NAD+ oxidoreductase, EC 1.1.1.1
   Chloral hydrate + NADH + H+ <-> Trichloroethanol + H2O + NAD  (cytosol)
   Genes: hya:HY04AAS1_1631 or mbq:K668_01660
Subsystem: Metabolism of xenobiotics by cytochrome P450

1. Alcohol:Nad+ Oxidoreductase, EC 1.1.1.1
   (2-Naphthyl)methanol + NAD <-> 2-Naphthaldehyde + NADH + H+  (cytosol)
   Genes: hya:HY04AAS1_1631 or mbq:K668_01660
2. 1-Hydroxymethylnaphthalene:Nad+ Oxidoreductase, EC 1.1.1.1
   1-Naphthalenemethanol + NAD <-> 1-Naphthaldehyde + NADH + H+  (cytosol)
   Genes: hya:HY04AAS1_1631 or mbq:K668_01660
Subsystem: Naphthalene degradation

1. 3,4-Dihydroxyphenylglycolaldehyde Reductase, EC 1.1.1.1
   3,4-Dihydroxymandelaldehyde + NADH + H+ <-> 3,4-Dihydroxyphenylethyleneglycol + NAD  (cytosol)
   Genes: hya:HY04AAS1_1631 or mbq:K668_01660
Subsystem: Tyrosine metabolism

1. Retinol Dehydrogenase, EC 1.1.1.1, 1.1.1.105
   Retinol + NAD <-> Retinal + NADH + H+  (cytosol)
   Genes: hya:HY04AAS1_1631 or mbq:K668_01660
Subsystem: Retinol metabolism

1. 4-amino-5-aminomethyl-2-methylpyrimidine aminohydrolase, EC 3.5.99.2
   NH3 + Toxopyrimidine -> (4-amino-2-methylpyrimidin-5-yl)methanaminium + H2O + H+  (cytosol)
   Genes: hpb:HELPY_1263
Subsystem: base-degraded thiamine salvage

1. Sulfatide sulfohydrolase, EC 3.1.6.1, 3.1.6.8
   Sulfatide + H2O <-> Cerebroside + Sulfate + H+  (cytosol)
   Genes: vir:X953_15095
Subsystem: Sphingolipid metabolism

1. Estrone 3-sulfate sulfohydrolase, EC 3.1.6.1, 3.1.6.2
   Estrone 3-sulfate + H2O -> Estrone + Sulfate + H+  (cytosol)
   Genes: vir:X953_15095
Subsystem: Steroid hormone biosynthesis

1. N-Acetyl-D-galactosaminyl-(N-acetylneuraminyl)-D-galactosyl-D- glucosylceramide N-acetylhexosaminohydrolase, EC 3.2.1.52
   GM2 + H2O <-> N-Acetyl-beta-D-galactosamine + GM3  (cytosol)
   Genes: gdj:Gdia_1396
Subsystem: Glycosphingolipid biosynthesis - ganglio series

1. rxn07573, EC 1.1.1.-
   3-Oxostearoyl-CoA + NADPH + H+ <-> 3-Hydroxystearoyl-CoA + NADP  (cytosol)
   Genes: pmx:PERMA_1399 or heg:HPGAM_02875
Subsystem: Biosynthesis of unsaturated fatty acids

1. R06113, EC 3.2.1.122, 3.2.1.93
   H2O + Trehalose 6-phosphate <-> beta-D-Glucose + beta-D-Glucose 6-phosphate  (cytosol)
   Genes: elp:P12B_c3817
Subsystem: trehalose degradation I (low osmolarity)

1. D-Arabinose-5-Phosphate Aldose-Ketose-Isomerase, EC 5.3.1.13
   D-Ribulose5-phosphate <-> D-Arabinose5-phosphate  (cytosol)
   Genes: hpi:hp908_1417
Subsystem: superpathway of (Kdo)2-lipid A biosynthesis

1. Reduced Flavodoxin:Dinitrogen Oxidoreductase (Atp-Hydrolysing), EC 1.19.6.1
   6 Reduced-flavodoxins + H2O + ATP + 7 H+ + N2 <-> 6 Oxidized-flavodoxins + ADP + Phosphate + 2 NH3  (cytosol)
Subsystem: nitrogen fixation II (flavodoxin)

1. rxn41427_c, EC 2.8.1.m
   3 H+ + H2S + L-Aspartate4-semialdehyde + 2 Reduced-ferredoxins <-> H2O + Homocysteine + 2 Oxidized-ferredoxins  (cytosol)
Subsystem: L-methionine biosynthesis IV (archaea)

1. NITROGENASE-RXN, EC 1.18.6.1
   16 H2O + 16 ATP + N2 + 8 Reduced-ferredoxins <-> 16 ADP + 16 Phosphate + 2 NH3 + 6 H+ + H2 + 8 Oxidized-ferredoxins  (cytosol)
Subsystem: nitrogen fixation I (ferredoxin)

1. L-Aspartate-4-Semialdehyde Hydro-Lyase (Adding Pyruvate And Cyclizing), EC 4.2.1.52
   Pyruvate + L-Aspartate4-semialdehyde -> Dihydrodipicolinate + 2 H2O + H+  (cytosol)
Subsystem: L-lysine biosynthesis I

1. R09996
   2 NO <-> O2 + N2  (cytosol)
Subsystem: nitrite-dependent anaerobic methane oxidation

1. rxn45616_c, EC 1.2.7.10
   Oxalate + 2 Oxidized-ferredoxins <-> 2 CO2 + 2 Reduced-ferredoxins  (cytosol)
Subsystem: oxalate degradation I

1. rxn46348_c, EC 1.3.1.101
   (2S)-2,3-bis{[(3R,7R,11R)-3,7,11,15-tetramethylhexadecyl]oxy}propyl phosphate + 8 NAD(P)+ <-> 2,3-Bis-O-(geranylgeranyl)glycerol 1-phosphate + 8 H+ + 8 NADH-P-OR-NOP  (cytosol)
2. rxn45744_c
   16 Oxidized-ferredoxins + (2S)-2,3-bis{[(3R,7R,11R)-3,7,11,15-tetramethylhexadecyl]oxy}propyl phosphate <-> 16 H+ + 2,3-Bis-O-(geranylgeranyl)glycerol 1-phosphate + 16 Reduced-ferredoxins  (cytosol)
Subsystem: archaetidylserine and archaetidylethanolamine biosynthesis

1. RXN-9458.ce
   2 Fe2+ [extracellular] <-> 2 Fe2+ [cytosol]
Subsystem: iron reduction and absorption

1. nitrate transport in via nitrite antiport
   Nitrite [extracellular] + Nitrate [extracellular] <-> Nitrite [cytosol] + Nitrate [cytosol]
Subsystem: nitrate reduction I (denitrification)